One subsystem of Homo sapiens (matthiaskoenig/cy3sbml), a genome-scale metabolic model of Homo sapiens: 3 reactions.
The model file names no subsystems; reactions are grouped by the subsystem or pathway that their identifiers have in BiGG, VMH, KEGG or MetaCyc, so a group may be only a fragment of its pathway.

1. methionine adenosyltransferase, EC 2.5.1.6
   H2O + L-Methionine + ATP → Diphosphate + Phosphate + S-Adenosyl-L-methionine  (cytosol)

2. Band membrane protein-methyltransferase
   Band membrane protein (universal, erythrocyte -> 2.1,3,4.1) + S-Adenosyl-L-methionine ⇌ Band membrane protein (methylated, universal, erythrocyte -> 2.1,3,4.1) + H+ + S-Adenosyl-L-homocysteine  (cytosol)

3. R - adenosylhomocysteinase, EC 3.3.1.1
   H2O + S-Adenosyl-L-homocysteine ⇌ L-Homocysteine + Adenosine  (cytosol)

Subsystem: Methionine Metabolism